Cardiolipin Biosynthesis CL(13:0/i-13:0/a-15:0/i-15:0) (SMP0271570)

Organism: Mus musculus
Category: Metabolite Pathway / Metabolic

Summary:
Cardiolipin (CL) is an important component of the inner mitochondrial membrane where it constitutes about 20% of the total lipid composition. It is essential for the optimal function of numerous enzymes that are involved in mitochondrial energy metabolism (Wikipedia). Cardiolipin biosynthesis occurs mainly in the mitochondria, but there also exists an alternative synthesis route for CDP-diacylglycerol that takes place in the endoplasmic reticulum. This second route may supplement this pathway. All membrane-localized enzymes are coloured dark green in the image. First, dihydroxyacetone phosphate (or glycerone phosphate) from glycolysis is used by the cytosolic enzyme glycerol-3-phosphate dehydrogenase [NAD(+)] to synthesize sn-glycerol 3-phosphate. Second, the mitochondrial outer membrane enzyme glycerol-3-phosphate acyltransferase esterifies an acyl-group to the sn-1 position of sn-glycerol 3-phosphate to form 1-acyl-sn-glycerol 3-phosphate (lysophosphatidic acid or LPA). Third, the enzyme 1-acyl-sn-glycerol-3-phosphate acyltransferase converts LPA into phosphatidic acid (PA or 1,2-diacyl-sn-glycerol 3-phosphate) by esterifying an acyl-group to the sn-2 position of the glycerol backbone. PA is then transferred to the inner mitochondrial membrane to continue cardiolipin synthesis. Fourth, magnesium-dependent phosphatidate cytidylyltransferase catalyzes the conversion of PA into CDP-diacylglycerol. Fifth, CDP-diacylglycerol--glycerol-3-phosphate 3-phosphatidyltransferase synthesizes phosphatidylglycerophosphate (PGP). Sixth, phosphatidylglycerophosphatase and protein-tyrosine phosphatase dephosphorylates PGP to form phosphatidylglycerol (PG). Last, cardiolipin synthase catalyzes the synthesis of cardiolipin by transferring a phosphatidyl group from a second CDP-diacylglycerol to PG. It requires a divalent metal cation cofactor.

Reactions among these elements:
1. Dihydroxyacetone phosphate + NADH => Glycerol 3-phosphate + NAD; catalysed by Glycerol-3-phosphate dehydrogenase [NAD(+)], cytoplasmic (Gpd1)

Proteins:
Glycerol-3-phosphate dehydrogenase [NAD(+)], cytoplasmic (Gpd1, P13707); Glycerol-3-phosphate dehydrogenase [NAD(+)], cytoplasmic (Gpd1, Q5DTS5); 1-Acyl-sn-glycerol-3-phosphate acyltransferase epsilon (Agpat5, Q9D1E8); 1-acyl-sn-glycerol-3-phosphate acyltransferase epsilon (Agpat5, Q8CGN6); Phosphatidate cytidylyltransferase 2 (Cds2, Q99L43); Phosphatidate cytidylyltransferase 2 (Cds2, Q6NSU1); CDP-diacylglycerol--glycerol-3-phosphate 3-phosphatidyltransferase, mitochondrial (Pgs1, Q8BHF7); CDP-diacylglycerol--glycerol-3-phosphate 3-phosphatidyltransferase, mitochondrial (Pgs1, Q8R4R7); Phosphatidylglycerophosphatase and protein-tyrosine phosphatase 1 (Ptpmt1, Q66GT5); Phosphatidylglycerophosphatase and protein-tyrosine phosphatase 1 (Ptpmt1, Q9D622); Glycerol-3-phosphate acyltransferase; Cardiolipin synthase

Genes in the diagram:
Gpam, Crls1

Metabolites:
CDP-DG(a-15:0/i-15:0); Coenzyme A; Cytidine monophosphate; Cytidine triphosphate; Dihydroxyacetone phosphate; Glycerol 3-phosphate; Hydrogen Ion; Isotridecanoyl-CoA; NAD; NADH; PG(16:0/16:0); Phosphate; Pyrophosphate; Tridecanoyl-CoA; Water

References:
PMID 3027100, PMID 3755721, PMID 3015943, PMID 1721057, PMID 16682971, PMID 16141072